One subsystem of SGB_006 (petemeng/metagenomics-best-practices), a genome-scale metabolic model of an organism or community that the file does not name: 3 reactions and 1 gene.

reaction | equation | compartment | EC | gene rule | PMID
rxn03721 | H2O + DNTP <-> H+ + PNP + DETP | cytosol | 3.1.8.1 | SGB_006__k141_11531_12 | -
rxn03837 | H2O + Paraoxon <-> H+ + PNP + Diethylphosphoric acid | cytosol | 3.1.8.1 | SGB_006__k141_11531_12 | -
rxn11584 | H2O + Aryl dialkyl phosphate <-> H+ + Phenol + Dialkyl phosphate | cytosol | 3.1.8.1 | SGB_006__k141_11531_12 | -

Subsystem: methyl parathion degradation